One subsystem of AGORA2 Bacteroides sp 3 1 19, a genome-scale metabolic model of Bacteroides sp 3 1 19, version 2.01: 5 reactions and 7 genes.

- glycolaldehyde + H2O + NAD+ ⇌ glycolate + 2 H+ + NADH in the cytosol. Glycolaldehyde dehydrogenase (EC 1.2.1.21), encoded by 469592.4.peg.2204.
- glyoxylate + H+ + NADH → glycolate + NAD+ in the cytosol. Glycolate dehydrogenase (NAD) (EC 1.1.1.26), encoded by 469592.4.peg.830.
- glyoxylate + H+ + NADPH → glycolate + NADP+ in the cytosol. Glycolate Dehydrogenase (NADP) (EC 1.1.1.79), encoded by 469592.4.peg.830.
- 3-hydroxypyruvate ⇌ 2-Hydroxy-3-oxopropanoate in the cytosol. hydroxypyruvate isomerase (EC 5.3.1.22), encoded by 469592.4.peg.1309.
- 2-phosphonatoglycolate(3-) + H2O → glycolate + phosphate in the cytosol. Phosphoglycolate Phosphatase (EC 3.1.3.18), encoded by 469592.4.peg.2970 or 469592.4.peg.2986 or 469592.4.peg.3184 or 469592.4.peg.741.

Subsystem: Glyoxylate and dicarboxylate metabolism